Path2Models BMID000000142763: Biosynthesis of ansamycins
Organism: Thermoplasmatales archaeon BRNA1
1 reaction and 2 genes.
The model assigns no subsystems; reactions are grouped by the KEGG pathway of their KEGG reaction, so a group may be only a fragment of its pathway. Arrows are two-way because the pipeline did not curate directions.

- sedoheptulose 7-phosphate(2-) + 1-deoxy-1-imino-D-erythrose 4-phosphate ⇌ 3-amino-3-deoxy-D-fructose 6-phosphate + D-ribose 5-phosphate in the intracellular. sedoheptulose-7-phosphate:D-glyceraldehyde-3-phosphate glycolaldehydetransferase (EC 2.2.1.-, 2.2.1.1), encoded by TALC_00193 or TALC_00194.

Genes: TALC_00193, TALC_00194